Alternate Carbon source in an organism or community that the file does not name
Subsystem of iEKO11_1354 (pascalaldo/bigg_models_data), a genome-scale metabolic model of an organism or community that the file does not name. It holds 4 reactions and 6 genes.
The model file names no subsystems; reactions are grouped by the subsystem or pathway that their identifiers have in BiGG, VMH, KEGG or MetaCyc, so a group may be only a fragment of its pathway.

- H2O + Raffinose -> D-Fructose + Melibiose in the periplasm. raffinose hydrolase (EC 3.2.1.26), encoded by EKO11_1355.
- D Galactosamine [periplasm] + Phosphoenolpyruvate [cytosol] -> D Galactosamine 6 phosphate [cytosol] + Pyruvate [cytosol]. D Galactosamine transport via PEPPyr periplasm, encoded by EKO11_0583 and EKO11_0579 and EKO11_0578 and EKO11_0577.
- D Galactosamine 6 phosphate + H2O -> Ammonium + D Tagatose 6 phosphate in the cytosol. N Acetyl D Galactosamine 6 phosphate isomerase (EC 3.5.99, 5.3.1.-), encoded by EKO11_0576.
- N Acetyl D galactosamine 6 phosphate + H2O -> D Galactosamine 6 phosphate + Ammonium in the cytosol. D Galactosamine 6 phosphate isomerase, encoded by EKO11_0576.